A KEGG organism pathway
Organism: Anabaena sp. YBS01 (Prokaryotes > Bacteria > Cyanobacteriota > Anabaena)
The steps and any description are KEGG's general ones. This genome's genes are matched to them by orthology.
Only part of this genome's gene assignments is listed here.

[Reactions]
  Nitrogen => Ammonia. 16 ATP + Nitrogen + 8 Reduced ferredoxin + 8 H+ + 16 H2O <=> 16 Orthophosphate + 16 ADP + 8 Oxidized ferredoxin + 2 Ammonia + Hydrogen (R05185, EC 1.18.6.1). Catalysed by nitrogenase molybdenum-iron protein alpha chain: nifD (EH233_01455), nifD (EH233_03210); nitrogenase iron protein NifH: nifH (EH233_01450), nifH (EH233_03205), nifH (EH233_03825), nifH (EH233_18250), nifH (EH233_18290); nitrogenase molybdenum-iron protein beta chain: nifK (EH233_01460), nifK (EH233_03275).
  Nitrogen => Ammonia. 12 Reduced ferredoxin + 12 H+ + Nitrogen + 40 ATP + 40 H2O <=> 12 Oxidized ferredoxin + 3 Hydrogen + 2 Ammonia + 40 ADP + 40 Orthophosphate (R12084, EC 1.18.6.2). Catalysed by vanadium-dependent nitrogenase alpha chain: vnfD (EH233_18390); vanadium-dependent nitrogenase beta chain: vnfK (EH233_18385).
  Ammonia => L-Glutamine. ATP + L-Glutamate + Ammonia <=> ADP + Orthophosphate + L-Glutamine (R00253, EC 6.3.1.2). Catalysed by glutamine synthetase: glnA (EH233_22830).
  L-Glutamine => L-Glutamate. 2 L-Glutamate + 2 Oxidized ferredoxin <=> L-Glutamine + 2-Oxoglutarate + 2 Reduced ferredoxin + 2 H+ (R00021, EC 1.4.7.1). Catalysed by glutamate synthase (ferredoxin): EH233_11960.
  CO2 => HCO3-. HCO3- + H+ <=> CO2 + H2O (R10092, EC 4.2.1.1). Catalysed by carbonic anhydrase: EH233_02405; carbonic anhydrase: EH233_02505.
  HCO3- + Cyanate => Carbamate. Cyanate + H+ + HCO3- <=> CO2 + Carbamate (R03546, EC 4.2.1.104). Catalysed by cyanate lyase: cynS (EH233_13070).

[Other genes on the map]
  EH233_03000: twin-arginine translocation signal domain-containing protein [K15576]
  ntrB (EH233_03005): nitrate/nitrite transport system permease protein [K15577]
  ntrB (EH233_13995): nitrate/nitrite transport system permease protein [K15577]
  ntrB (EH233_21890): nitrate/nitrite transport system permease protein [K15577]
  EH233_14005: ATP-binding cassette domain-containing protein [K15579]

The pathway described above: Nitrogen metabolism - Anabaena sp. YBS01
KEGG pathway ann00910
Class: Metabolism > Energy metabolism

[Modules complete in this genome]
  Nitrogen fixation, nitrogen => ammonia (M00175)
